Thiamine metabolism in Streptococcus agalactiae LADL 05 108a
Subsystem of AGORA2 Streptococcus agalactiae LADL 05 108a, a genome-scale metabolic model of Streptococcus agalactiae LADL 05 108a, version 2.01. It holds 8 reactions and 14 genes.

- ATP + L-cysteine + 1-deoxy-D-xylulose 5-phosphate + L-tyrosine → 4-Hydroxy-benzyl alcohol + 4-Methyl-5-(2-phosphoethyl)-thiazole + L-alanine + AMP + CO2 + H2O + H+ + Diphosphate in the cytosol. thiazole phosphate synthesis, encoded by unknown genes and (WP_000639607.1 or QZ37_RS04755 or WP_000863497.1 or WP_000173350.1) and unknown gene.
- 2-Methyl-4-amino-5-hydroxymethylpyrimidine diphosphate + 4-Methyl-5-(2-phosphoethyl)-thiazole + H+ → Diphosphate + Thiamin monophosphate in the cytosol. thiamine-phosphate diphosphorylase (EC 2.5.1.3), encoded by QZ37_RS03740.
- ATP + Thiamin monophosphate → ADP + Thiamine diphosphate in the cytosol. thiamine-phosphate kinase (EC 2.7.4.16), encoded by QZ37_RS05545 or WP_000241529.1.
- ATP + Thiamin → AMP + H+ + Thiamine diphosphate in the cytosol. Thiamin Pyrophosphokinase (Ec 2.7.6.2), encoded by QZ37_RS07605.
- H2O + Thiamin → 4-Amino-5-hydroxymethyl-2-methylpyrimidine + 4-Methyl-5-(2-hydroxyethyl)-thiazole + H+ in the cytosol. thiaminase (EC 3.5.99.2), encoded by QZ37_RS03725 or (QOR44_RS03820 [WP_001263957.1] or QZ37_RS03520).
- 4-Amino-5-hydroxymethyl-2-methylpyrimidine + ATP → 4-Amino-2-methyl-5-phosphomethylpyrimidine + ADP + H+ in the cytosol. hydroxymethylpyrimidine kinase (ATP) (EC 2.7.1.49), encoded by QZ37_RS03730.
- 4-Amino-2-methyl-5-phosphomethylpyrimidine + ATP → 2-Methyl-4-amino-5-hydroxymethylpyrimidine diphosphate + ADP in the cytosol. phosphomethylpyrimidine kinase (EC 2.7.4.7), encoded by QZ37_RS03730.
- 4-Methyl-5-(2-hydroxyethyl)-thiazole + ATP → 4-Methyl-5-(2-phosphoethyl)-thiazole + ADP + H+ in the cytosol. hydroxyethylthiazole kinase (EC 2.7.1.50), encoded by QZ37_RS03735 or WP_000280425.1.

Genes: QZ37_RS03735, WP_000280425.1, QZ37_RS03730, WP_000639607.1, QZ37_RS04755, WP_000863497.1, WP_000173350.1, QZ37_RS07605, QZ37_RS03725, QOR44_RS03820, QZ37_RS03520, QZ37_RS05545, WP_000241529.1, QZ37_RS03740